Vitamin B2 metabolism in Staphylococcus aureus M1126
Subsystem of AGORA2 Staphylococcus aureus M1126, a genome-scale metabolic model of Staphylococcus aureus M1126, version 2.01. It holds 14 reactions and 13 genes.

- D-ribulose 5-phosphate(2-) → 3,4-dihydroxy-2-butanone 4-phosphate + Formate + H+ in the cytosol. 3,4-Dihydroxy-2-butanone-4-phosphate synthase (EC 4.1.99.12), encoded by 1169266.3.1602_6.peg.
- 4-(1-D-Ribitylamino)-5-aminouracil + 3,4-dihydroxy-2-butanone 4-phosphate → 6,7-Dimethyl-8-(1-D-ribityl)lumazine + 2 H2O + phosphate in the cytosol. riboflavin synthase (EC 2.5.1.9), encoded by 1169266.3.1601_8.peg.
- 2 6,7-Dimethyl-8-(1-D-ribityl)lumazine → 4-(1-D-Ribitylamino)-5-aminouracil + Riboflavin in the cytosol. riboflavin synthase (EC 2.5.1.9), encoded by 1169266.3.1603_10.peg.
- ATP + Riboflavin → ADP + FMN + H+ in the cytosol. Riboflavin Kinase (EC 2.7.1.26), encoded by 1169266.3.1108_17_19.peg.
- ATP + FMN + H+ → FAD + Diphosphate in the cytosol. FMN Adenylyltransferase (EC 2.7.7.2), encoded by 1169266.3.1108_17_19.peg.
- FMN + H+ + NADH → Reduced FMN + NAD+ in the cytosol. FMN reductase (EC 1.5.1.29), encoded by WW7_RS05435.
- 2,5-Diamino-6-(ribosylamino)-4-(3H)-pyrimidinone 5-phosphate + H2O + H+ → 5-Amino-6-(5-phosphoribosylamino)uracil + Ammonium in the cytosol. diaminohydroxyphosphoribosylaminopryrimidine deaminase (25drapp) (EC 3.5.4.26), encoded by 1169266.3.1604_2_5.peg.
- 5-Amino-6-(5-phosphoribosylamino)uracil + H+ + NADPH → 5-Amino-6-(5-phosphoribitylamino)uracil + NADP+ in the cytosol. 5-amino-6-(5-phosphoribosylamino)uracil reductase (EC 1.1.1.193), encoded by 1169266.3.1604_2_5.peg.
- 5-Amino-6-(5-phosphoribitylamino)uracil + H2O → 4-(1-D-Ribitylamino)-5-aminouracil + phosphate in the cytosol. pyrimidine phosphatase (EC 3.1.3.-), encoded by 1169266.3.842.peg.
- 4 Fe2+ + 4 H+ + O2 → 4 Fe3+ + 2 H2O in the cytosol. Ferroxidase (EC 1.16.3.1), encoded by WW7_RS14270.
- GTP + 3 H2O → 2,5-Diamino-6-hydroxy-4-(5-phosphoribosylamino)-pyrimidine + Formate + 2 H+ + Diphosphate in the cytosol. GTP cyclohydrolase II (EC 3.5.4.25), encoded by 1169266.3.1602_6.peg.
- 2,5-Diamino-6-hydroxy-4-(5-phosphoribosylamino)-pyrimidine + H2O + H+ → 5-Amino-6-(5-phosphoribosylamino)uracil + Ammonium in the cytosol. diaminohydroxyphosphoribosylaminopyrimidine deaminase (EC 3.5.4.26), encoded by WW7_RS12155 and WW7_RS12155.
- ATP + GTP → AMP + Guanosine 3-diphosphate 5-triphosphate + H+ in the cytosol. GTP diphosphokinase (EC 2.7.6.5), encoded by WW7_RS11515 or (WW7_RS08605 or WW7_RS16075).
- H2O + NMN → phosphate + N-Ribosylnicotinamide in the cytosol. 5-Nucleotidase (dTMP) (EC 3.1.3.35, 3.1.3.5, 3.1.3.89), encoded by WW7_RS17215.